Peroxisome - Klebsiella michiganensis HKOPL1
KEGG pathway koy04146
Organism: Klebsiella michiganensis HKOPL1 (Prokaryotes > Bacteria > Enterobacteria > Klebsiella)
The steps and any description are KEGG's general ones. This genome's genes are matched to them by orthology.
Class: Cellular Processes > Transport and catabolism

Peroxisomes are essential organelles that play a key role in redox signalling and lipid homeostasis. They contribute to many crucial metabolic processes such as fatty acid oxidation, biosynthesis of ether lipids and free radical detoxification. The biogenesis of peroxisomes starts with the early peroxins PEX3, PEX16 and PEX19 and proceeds via several steps. The import of membrane proteins into peroxisomes needs PEX19 for recognition, targeting and insertion via docking at PEX3. Matrix proteins in the cytosol are recognized by peroxisomal targeting signals (PTS) and transported to the docking complex at the peroxisomal membrane. Peroxisomes' deficiencies lead to severe and often fatal inherited peroxisomal disorders (PD). PDs are usually classified in two groups. The first group is disorders of peroxisome biogenesis which include Zellweger syndrome, and the second group is single peroxisomal enzyme deficiencies.

[Genes]
- J415_07700: long-chain-fatty-acid-CoA ligase [K01897; EC 6.2.1.3]
- J415_14080: long-chain-fatty-acid--CoA ligase [K01897; EC 6.2.1.3]
- nudC (J415_01770): NADH pyrophosphatase [K03426; EC 3.6.1.22]
- J415_19980: isocitrate dehydrogenase [K00031; EC 1.1.1.42]
- J415_11420: catalase [K03781; EC 1.11.1.6]
- J415_15505: superoxide dismutase [K04565; EC 1.15.1.1]
- J415_02515: superoxide dismutase [K04564; EC 1.15.1.1]
- J415_15450: superoxide dismutase [K04564; EC 1.15.1.1]
